Cyanoamino acid metabolism in Cylindrospermum stagnale PCC 7417
Subsystem of Path2Models BMID000000142718, a genome-scale metabolic model of Cylindrospermum stagnale PCC 7417. It holds 5 reactions and 9 genes.
The model assigns no subsystems; reactions are grouped by the KEGG pathway of their KEGG reaction, so a group may be only a fragment of its pathway. Arrows are two-way because the pipeline did not curate directions.

1. 5,10-Methylenetetrahydrofolate:glycine hydroxymethyltransferase (MNXR2619_i), EC 2.1.2.1
   (6R)-5,10-methylenetetrahydrofolate + H2O + glycine ⇌ L-serine + (6S)-5,6,7,8-tetrahydrofolate  (intracellular)
   Genes: Cylst_3198 or Cylst_4459

2. (5-Glutamyl)-peptide:amino-acid 5-glutamyltransferase (MNXR41383_i), EC 2.3.2.2
   H2O + gamma-Glutamyl-beta-cyanoalanine ⇌ H(+) + 3-cyano-L-alaninate + L-glutamate  (intracellular)
   Genes: Cylst_1700

3. gamma-Glutamyl-beta-aminopropiononitrile amidohydrolase (MNXR59575_i), EC 2.3.2.2
   H2O + gamma-glutamyl-beta-aminopropiononitrile ⇌ β-aminopropionitrile + L-glutamate  (intracellular)
   Genes: Cylst_1700

4. L-Asparagine amidohydrolase (MNXR842_i), EC 3.5.1.1, 3.5.1.38, 3.5.5.4
   NH4(+) + L-aspartate(1-) ⇌ L-asparagine zwitterion + H2O  (intracellular)
   Genes: Cylst_0180 or Cylst_2992 or Cylst_0984 or Cylst_0990 or Cylst_4523 or Cylst_5964

5. L-aspartate:ammonia ligase (AMP-forming) (MNXR844_i), EC 6.3.1.1, 6.3.5.4
   H(+) + diphosphate(3-) + AMP + L-asparagine zwitterion ⇌ NH4(+) + ATP + L-aspartate(1-)  (intracellular)
   Genes: Cylst_0180 or Cylst_0984 or Cylst_0990 or Cylst_2992 or Cylst_4523 or Cylst_5964

Genes: Cylst_0180, Cylst_2992, Cylst_0984, Cylst_0990, Cylst_4523, Cylst_5964, Cylst_3198, Cylst_4459, Cylst_1700